SRR9206030.asm1 (Gibbons-Lab/2021_microbiome_course_data): Nucleotides and nucleic acids
Organism: an organism or community that the file does not name
4 reactions and 3 genes.
The model file names no subsystems; reactions are grouped by the subsystem or pathway that their identifiers have in BiGG, VMH, KEGG or MetaCyc, so a group may be only a fragment of its pathway.

1. 3  nucleotidase  guanosine 3  phosphate (3NUCLE4), EC 3.1.3.6
   Guanosine 3 phosphate + H2O ⇌ Guanosine + Phosphate  (cytosol)
   Genes: k141_65_72

2. Deoxycytidine kinase (ADADir), EC 2.7.1.145, 2.7.1.213, 2.7.1.74
   ATP + Deoxycytidine → ADP + DCMP + H+  (cytosol)
   Genes: k141_121_74

3. Phosphoribosylformylglycinamidine synthase (PRFGS_1), EC 6.3.5.3
   ATP + N2-Formyl-N1-(5-phospho-D-ribosyl)glycinamide + L-Glutamine + H2O → ADP + 2-(Formamido)-N1-(5-phospho-D-ribosyl)acetamidine + L-Glutamate + 2 H+ + Phosphate  (cytosol)
   Genes: k141_86_35

4. Uricase (URIC), EC 1.7.3.3
   2 H2O + O2 + Urate → Allantoin + CO2 + Hydrogen peroxide  (cytosol)